Organism: Bos taurus
Category: Metabolic
Propagated by homology from PW044186

Summary:
A triglyceride (TG, triacylglycerol, TAG, or triacylglyceride) is an ester derived from glycerol and three fatty acids. Triglycerides are the main constituents of body fat in humans and other animals, as well as vegetable fat. They are also present in the blood to enable the bidirectional transference of adipose fat and blood glucose from the liver, and are a major component of human skin oils. (Wikipedia) De novo biosynthesis of triglycerides is also known as the phosphatidic acid pathway, and it is mainly associated with the liver and adipose tissue. All membrane-localized enzymes are coloured dark green in the image. First, dihydroxyacetone phosphate (or glycerone phosphate) from glycolysis is used by the cytosolic enzyme glycerol-3-phosphate dehydrogenase [NAD(+)] to synthesize sn-glycerol 3-phosphate. Second, the mitochondrial outer membrane enzyme glycerol-3-phosphate acyltransferase esterifies an acyl-group to the sn-1 position of sn-glycerol 3-phosphate to form 1-acyl-sn-glycerol 3-phosphate (lysophosphatidic acid or LPA). The next three steps are localized to the endoplasmic reticulum membrane. The enzyme 1-acyl-sn-glycerol-3-phosphate acyltransferase converts LPA into phosphatidic acid (1,2-diacyl-sn-glycerol 3-phosphate) by esterifying an acyl-group to the sn-2 position of the glycerol backbone. Next, magnesium-dependent phosphatidate phosphatase catalyzes the conversion of phosphatidic acid into diacylglycerol. Last, the enzyme diacylglycerol O-acyltransferase synthesizes triacylglycerol from diacylglycerol and a fatty acyl-CoA.

Reactions among these elements:
1. Dihydroxyacetone phosphate + NADH => Glycerol 3-phosphate + NAD; catalyst: Glycerol-3-phosphate dehydrogenase [NAD(+)], cytoplasmic (GPD1)
2. Isotetracosanoyl-CoA + Glycerol 3-phosphate => Coenzyme A + LysoPA(i-24:0/0:0); catalyst: Glycerol-3-phosphate acyltransferase (GNPAT)
3. LysoPA(i-24:0/0:0) + Isodocosanoyl-CoA => Coenzyme A + PA(i-24:0/i-22:0); catalyst: 1-Acyl-sn-glycerol-3-phosphate acyltransferase
4. PA(i-24:0/i-22:0) + Water => DG(i-24:0/i-22:0/0:0) + Phosphate; catalyst: Phosphatidate phosphatase
5. DG(i-24:0/i-22:0/0:0) + Isotridecanoyl-CoA => TG(i-24:0/i-22:0/i-13:0) + Coenzyme A; catalyst: Diacylglycerol O-acyltransferase

Proteins:
Glycerol-3-phosphate dehydrogenase [NAD(+)], cytoplasmic (GPD1, Q5EA88); Glycerol-3-phosphate dehydrogenase [NAD(+)], cytoplasmic (GPD1, Q2HJE6); Glycerol-3-phosphate acyltransferase; 1-acyl-sn-glycerol-3-phosphate acyltransferase

Genes in the diagram:
GPAM, AGPAT1, LPIN1, DGAT1

Metabolites:
Coenzyme A; DG(i-24:0/i-22:0/0:0); Dihydroxyacetone phosphate; Glycerol 3-phosphate; Hydrogen Ion; Isodocosanoyl-CoA; Isotetracosanoyl-CoA; Isotridecanoyl-CoA; LysoPA(i-24:0/0:0); NAD; NADH; PA(i-24:0/i-22:0); Phosphate; TG(i-24:0/i-22:0/i-13:0); Water

Pathway: De Novo Triacylglycerol Biosynthesis TG(i-24:0/i-22:0/i-13:0) (PW168067)